beta-Alanine metabolism in Rhodotorula toruloides NP11
Subsystem of Rhodosporidium toruloides-GEM_v1.3.0 (ranaabarghout/kinGEMs), a genome-scale metabolic model of Rhodotorula toruloides NP11. It holds 17 reactions and 12 genes.
The model file names no subsystems; reactions are grouped by the subsystem or pathway that their identifiers have in BiGG, VMH, KEGG or MetaCyc, so a group may be only a fragment of its pathway.

1. aldehyde dehydrogenase (acetaldehyde, NADP) (r_0173), EC 1.2.1.4
   acetaldehyde + H2O + NADP(+) → acetate + 2 H+ + NADPH  (cytoplasm)
   Genes: RHTO_04310 or RHTO_04425 or RHTO_05838
   Note: Included by getModelFromHomology

2. aldehyde dehydrogenase (acetylaldehyde, NAD) (r_0174), EC 1.2.1.5
   acetaldehyde + H2O + NAD → acetate + 2 H+ + NADH  (mitochondrion)
   Genes: RHTO_02062 or RHTO_04310 or RHTO_04425 or RHTO_05838
   Note: Included by getModelFromHomology

3. aldehyde dehydrogenase (acetylaldehyde, NADP) (r_0175), EC 1.2.1.5
   acetaldehyde + H2O + NADP(+) → acetate + 2 H+ + NADPH  (mitochondrion)
   Genes: RHTO_02062 or RHTO_04310 or RHTO_04425 or RHTO_05838
   Note: Included by getModelFromHomology

4. aldehyde dehydrogenase (indole-3-acetaldehyde, NAD) (r_0176), EC 1.2.1.5
   H2O + indol-3-ylacetaldehyde + NAD → 2 H+ + indole-3-acetate + NADH  (mitochondrion)
   Genes: RHTO_02062 or RHTO_04310 or RHTO_04425 or RHTO_05838
   Note: Included by getModelFromHomology

5. aldehyde dehydrogenase (indole-3-acetaldehyde, NADP) (r_0177), EC 1.2.1.4
   H2O + indol-3-ylacetaldehyde + NADP(+) → 2 H+ + indole-3-acetate + NADPH  (cytoplasm)
   Genes: RHTO_04310 or RHTO_04425 or RHTO_05838
   Note: Included by getModelFromHomology

6. aldehyde dehydrogenase (indole-3-acetaldehyde, NADP) (r_0178), EC 1.2.1.5
   H2O + indol-3-ylacetaldehyde + NADP(+) → 2 H+ + indole-3-acetate + NADPH  (mitochondrion)
   Genes: RHTO_02062 or RHTO_04310 or RHTO_04425 or RHTO_05838
   Note: Included by getModelFromHomology

7. aldehyde dehydrogenase (phenylacetaldehyde, NAD) (r_0185), EC 1.2.1.3
   H2O + NAD + phenylacetaldehyde → 2 H+ + NADH + phenylacetic acid  (cytoplasm)
   Genes: RHTO_04310 or RHTO_04425 or RHTO_05838
   Note: Included by getModelFromHomology

8. Aminobutyraldehyde dehydrogenase (r_0201), EC 1.2.1.5
   4-aminobutanal + H2O + NAD → gamma-aminobutyrate + 2 H+ + NADH  (mitochondrion)
   Genes: RHTO_02062 or RHTO_04310 or RHTO_04425 or RHTO_05838
   Note: Included by getModelFromHomology

9. spermidine synthase (r_1001), EC 2.5.1.16
   putrescine + S-adenosylmethioninamine → 5'-S-methyl-5'-thioadenosine + H+ + spermidine  (cytoplasm)
   Genes: RHTO_04540
   Note: Included by getModelFromHomology

10. spermine synthase (r_1002), EC 2.5.1.22
   S-adenosylmethioninamine + spermidine → 5'-S-methyl-5'-thioadenosine + H+ + spermine  (cytoplasm)
   Genes: RHTO_04540
   Note: Included by getModelFromHomology

11. poylamine oxidase (r_0937), EC 1.5.3.17
   H2O + oxygen + spermine → 3-aminopropanal + hydrogen peroxide + spermidine  (cytoplasm)
   Genes: RHTO_05237
   Note: Identified from homology, manual curation

12. aldehyde dehydrogenase (3-aminopropanal, NAD) (r_0172), EC 1.2.1.3
   3-aminopropanal + H2O + NAD → beta-alanine + 2 H+ + NADH  (cytoplasm)
   Genes: RHTO0S_21e01882g or RHTO_04310 or RHTO_04425 or RHTO_05680 or RHTO_05838
   Note: Included by getModelFromHomology

13. pantothenate synthase (r_0843), EC 6.3.2.1
   (R)-pantoate + ATP + beta-alanine → (R)-pantothenate + AMP + diphosphate + H+  (cytoplasm)
   Genes: RHTO_03426
   Note: Included by getModelFromHomology

14. acetaldehyde dehydrogenase (r_2116), EC 1.2.1.3
   acetaldehyde + H2O + NAD → acetate + H+ + NADH  (cytoplasm)
   Genes: RHTO0S_21e01882g or RHTO_02062 or RHTO_04310 or RHTO_04425 or RHTO_05680 or RHTO_05838
   Note: Included by getModelFromHomology

15. L-aspartate 1-carboxy-lyase (beta-alanine-forming) (y300062), EC 4.1.1.15
   H+ + L-aspartate → beta-alanine + CO2  (cytoplasm)
   Genes: RHTO_01440 or RHTO_03701
   Note: Included by getModelFromHomology

16. 4-aminobutyrate transaminase (r_0068), EC 2.6.1.19
   2-oxoglutarate + gamma-aminobutyrate → L-glutamate + succinic semialdehyde  (cytoplasm)
   Genes: RHTO_00202
   Note: Included by getModelFromHomology

17. glutamate decarboxylase (r_0469), EC 4.1.1.15
   H+ + L-glutamate → CO2 + gamma-aminobutyrate  (cytoplasm)
   Genes: RHTO_01440
   Note: Included by getModelFromHomology

Genes: RHTO_00202, RHTO0S_21e01882g, RHTO_04310, RHTO_04425, RHTO_05680, RHTO_05838, RHTO_02062, RHTO_01440, RHTO_03426, RHTO_05237, RHTO_04540, RHTO_03701